A KEGG organism pathway
Organism: Methylomicrobium lacus (Prokaryotes > Bacteria > other Gammaproteobacteria > Methylomicrobium)
The steps and any description are KEGG's general ones. This genome's genes are matched to them by orthology.
Only part of this genome's gene assignments is listed here. (part 2 of 5)

[Reaction sequence 12]
5) Maltodextrin <=> 1-alpha-D-[(1->4)-alpha-D-Glucosyl](n-1)-alpha-D-glucopyranoside (R01824, EC 5.4.99.15). Catalysed by (1->4)-alpha-D-glucan 1-alpha-D-glucosylmutase: treY (ACEPPP_03420).
6) 1-alpha-D-[(1->4)-alpha-D-Glucosyl](n-1)-alpha-D-glucopyranoside <=> alpha,alpha-Trehalose. 1-alpha-D-[(1->4)-alpha-D-Glucosyl](n-1)-alpha-D-glucopyranoside + H2O <=> alpha,alpha-Trehalose + Maltodextrin (R11256, EC 3.2.1.141). Catalysed by maltooligosyltrehalose trehalohydrolase: treZ (ACEPPP_03415), treZ (ACEPPP_03425).

[Reaction sequence 13 (genes listed for only part of it)]
1) Malonyl-[acyl-carrier protein] <=> Malonyl-[acp] methyl ester. S-Adenosyl-L-methionine + Malonyl-[acyl-carrier protein] <=> S-Adenosyl-L-homocysteine + Malonyl-[acp] methyl ester (R09543, EC 2.1.1.197). Catalysed by malonyl-CoA O-methyltransferase: bioC (ACEPPP_16145).
2) Malonyl-[acp] methyl ester <=> 3-Ketoglutaryl-[acp] methyl ester. Malonyl-[acp] methyl ester + Malonyl-[acyl-carrier protein] <=> 3-Ketoglutaryl-[acp] methyl ester + CO2 + Acyl-carrier protein (R10115, EC 2.3.1.179). Catalysed by 3-oxoacyl-[acyl-carrier-protein] synthase II: fabF, ACEPPP_05155.
3) 3-Ketoglutaryl-[acp] methyl ester <=> 3-Hydroxyglutaryl-[acp] methyl ester. Reaction R10116.
4) 3-Hydroxyglutaryl-[acp] methyl ester <=> Enoylglutaryl-[acp] methyl ester. 3-Hydroxyglutaryl-[acp] methyl ester <=> Enoylglutaryl-[acp] methyl ester + H2O (R10117, EC 4.2.1.59). Catalysed by 3-hydroxyacyl-[acyl-carrier-protein] dehydratase: fabZ.
5) Enoylglutaryl-[acp] methyl ester <=> Glutaryl-[acp] methyl ester. Reaction R10118.
6) Glutaryl-[acp] methyl ester <=> 3-Ketopimeloyl-[acp] methyl ester. Glutaryl-[acp] methyl ester + Malonyl-[acyl-carrier protein] <=> 3-Ketopimeloyl-[acp] methyl ester + CO2 + Acyl-carrier protein (R10119, EC 2.3.1.179). Catalysed by 3-oxoacyl-[acyl-carrier-protein] synthase II: fabF, ACEPPP_05155.
7) 3-Ketopimeloyl-[acp] methyl ester <=> 3-Hydroxypimeloyl-[acp] methyl ester. Reaction R10120.
8) 3-Hydroxypimeloyl-[acp] methyl ester <=> Enoylpimeloyl-[acp] methyl ester. 3-Hydroxypimeloyl-[acp] methyl ester <=> Enoylpimeloyl-[acp] methyl ester + H2O (R10121, EC 4.2.1.59). Catalysed by 3-hydroxyacyl-[acyl-carrier-protein] dehydratase: fabZ.
9) Enoylpimeloyl-[acp] methyl ester <=> Pimeloyl-[acyl-carrier protein] methyl ester. Reaction R10122.
10) Pimeloyl-[acyl-carrier protein] methyl ester <=> Pimeloyl-[acyl-carrier protein]. Pimeloyl-[acyl-carrier protein] methyl ester + H2O <=> Pimeloyl-[acyl-carrier protein] + Methanol (R09725, EC 3.1.1.85). Catalysed by pimeloyl-[acyl-carrier protein] methyl ester esterase: bioH (ACEPPP_16150).

[Reaction sequence 14]
1) beta-D-Glucose 6-phosphate <=> D-Glucono-1,5-lactone 6-phosphate. beta-D-Glucose 6-phosphate + NADP+ <=> D-Glucono-1,5-lactone 6-phosphate + NADPH + H+ (R02736, EC 1.1.1.363, 1.1.1.49). Catalysed by glucose-6-phosphate 1-dehydrogenase: zwf (ACEPPP_03135), zwf (ACEPPP_08500), zwf (ACEPPP_10055). Alternatively: beta-D-Glucose 6-phosphate + NAD+ <=> D-Glucono-1,5-lactone 6-phosphate + NADH + H+ (R10907, EC 1.1.1.363). Catalysed by glucose-6-phosphate 1-dehydrogenase: zwf.
2) D-Glucono-1,5-lactone 6-phosphate <=> 6-Phospho-D-gluconate. D-Glucono-1,5-lactone 6-phosphate + H2O <=> 6-Phospho-D-gluconate (R02035, EC 3.1.1.31). Catalysed by 6-phosphogluconolactonase: pgl (ACEPPP_10050).
3) 6-Phospho-D-gluconate <=> D-Ribulose 5-phosphate. 6-Phospho-D-gluconate + NADP+ <=> D-Ribulose 5-phosphate + CO2 + NADPH + H+ (R01528, EC 1.1.1.44). Catalysed by 6-phosphogluconate dehydrogenase: gnd (ACEPPP_10060). Alternatively: 6-Phospho-D-gluconate + NAD+ <=> D-Ribulose 5-phosphate + CO2 + NADH + H+ (R10221, EC 1.1.1.343). Catalysed by 6-phosphogluconate dehydrogenase: gnd.

[Reaction sequence 15]
1) Pimeloyl-[acyl-carrier protein] <=> 8-Amino-7-oxononanoate. Pimeloyl-[acyl-carrier protein] + L-Alanine <=> 8-Amino-7-oxononanoate + Acyl-carrier protein + CO2 (R10124, EC 2.3.1.47). Catalysed by 8-amino-7-oxononanoate synthase: bioF (ACEPPP_16155).
2) New starting compound: Pimeloyl-CoA <=> 8-Amino-7-oxononanoate. Pimeloyl-CoA + L-Alanine <=> 8-Amino-7-oxononanoate + CoA + CO2 (R03210, EC 2.3.1.47). Catalysed by 8-amino-7-oxononanoate synthase: bioF.
3) 8-Amino-7-oxononanoate <=> 7,8-Diaminononanoate. S-Adenosyl-L-methionine + 8-Amino-7-oxononanoate <=> S-Adenosyl-4-methylthio-2-oxobutanoate + 7,8-Diaminononanoate (R03231, EC 2.6.1.62). Catalysed by adenosylmethionine---8-amino-7-oxononanoate aminotransferase: bioA (ACEPPP_10645).
4) 7,8-Diaminononanoate <=> Dethiobiotin. ATP + 7,8-Diaminononanoate + CO2 <=> ADP + Orthophosphate + Dethiobiotin (R03182, EC 6.3.3.3). Catalysed by dethiobiotin synthetase: bioD (ACEPPP_16140).
5) Dethiobiotin <=> Biotin. Dethiobiotin + Sulfur donor + 2 S-Adenosyl-L-methionine + 2 e- + 2 H+ <=> Biotin + 2 L-Methionine + 2 5'-Deoxyadenosine (R01078, EC 2.8.1.6). Catalysed by biotin synthase: bioB (ACEPPP_16160).

[Reaction sequence 16 (genes listed for only part of it)]
1) Chorismate <=> Anthranilate. Chorismate + Ammonia <=> Anthranilate + Pyruvate + H2O (R00985, EC 4.1.3.27). Catalysed by anthranilate synthase component I: trpE (ACEPPP_12685). Alternatively: Chorismate + L-Glutamine <=> Anthranilate + Pyruvate + L-Glutamate (R00986, EC 4.1.3.27). Catalysed by anthranilate synthase component I: trpE.
2) Anthranilate <=> N-(5-Phospho-D-ribosyl)anthranilate. Reaction R01073.
3) N-(5-Phospho-D-ribosyl)anthranilate <=> 1-(2-Carboxyphenylamino)-1-deoxy-D-ribulose 5-phosphate. Reaction R03509.
4) 1-(2-Carboxyphenylamino)-1-deoxy-D-ribulose 5-phosphate <=> Indoleglycerol phosphate. 1-(2-Carboxyphenylamino)-1-deoxy-D-ribulose 5-phosphate <=> Indoleglycerol phosphate + CO2 + H2O (R03508, EC 4.1.1.48). Catalysed by indole-3-glycerol phosphate synthase: trpC (ACEPPP_12710).
5) Indoleglycerol phosphate <=> L-Tryptophan. L-Serine + Indoleglycerol phosphate <=> L-Tryptophan + D-Glyceraldehyde 3-phosphate + H2O (R02722, EC 4.2.1.20). Catalysed by tryptophan synthase alpha chain: trpA (ACEPPP_06290).

[Reaction sequence 17]
1) IMP <=> N6-(1,2-Dicarboxyethyl)-AMP. GTP + IMP + L-Aspartate <=> GDP + Orthophosphate + N6-(1,2-Dicarboxyethyl)-AMP (R01135, EC 6.3.4.4). Catalysed by adenylosuccinate synthase: ACEPPP_16305.
2) N6-(1,2-Dicarboxyethyl)-AMP <=> AMP. N6-(1,2-Dicarboxyethyl)-AMP <=> Fumarate + AMP (R01083, EC 4.3.2.2). Catalysed by adenylosuccinate lyase: purB.
3) AMP <=> ADP. ATP + AMP <=> 2 ADP (R00127, EC 2.7.4.3). Catalysed by adenylate kinase: adk (ACEPPP_04685).
4) ADP <=> ATP. ATP + NDP <=> ADP + Nucleoside triphosphate (R00331, EC 2.7.4.6). Catalysed by nucleoside-diphosphate kinase: ndk (ACEPPP_17685).

[Reaction sequence 18 (genes listed for only part of it)]
1) Sedoheptulose 7-phosphate <=> D-glycero-beta-D-manno-Heptose 7-phosphate. Reaction R05645.
2) D-glycero-beta-D-manno-Heptose 7-phosphate <=> D-glycero-beta-D-manno-Heptose 1,7-bisphosphate. ATP + D-glycero-beta-D-manno-Heptose 7-phosphate <=> ADP + D-glycero-beta-D-manno-Heptose 1,7-bisphosphate (R05646, EC 2.7.1.167). Catalysed by D-beta-D-heptose 7-phosphate kinase / D-beta-D-heptose 1-phosphate adenosyltransferase: hldE (ACEPPP_07370).
3) D-glycero-beta-D-manno-Heptose 1,7-bisphosphate <=> D-glycero-beta-D-manno-Heptose 1-phosphate. D-glycero-beta-D-manno-Heptose 1,7-bisphosphate + H2O <=> D-glycero-beta-D-manno-Heptose 1-phosphate + Orthophosphate (R05647, EC 3.1.3.82). Catalysed by D-glycero-D-manno-heptose 1,7-bisphosphate phosphatase: gmhB (ACEPPP_00155).
4) D-glycero-beta-D-manno-Heptose 1-phosphate <=> ADP-D-glycero-beta-D-manno-heptose. ATP + D-glycero-beta-D-manno-Heptose 1-phosphate <=> Diphosphate + ADP-D-glycero-beta-D-manno-heptose (R05644, EC 2.7.7.70). Catalysed by D-beta-D-heptose 7-phosphate kinase / D-beta-D-heptose 1-phosphate adenosyltransferase: hldE.
5) ADP-D-glycero-beta-D-manno-heptose <=> ADP-L-glycero-beta-D-manno-heptose (R05176, EC 5.1.3.20). Catalysed by ADP-L-glycero-D-manno-heptose 6-epimerase: rfaD (ACEPPP_07365).

[Reaction sequence 19 (genes listed for only part of it)]
1) Glycerone phosphate <=> D-Glyceraldehyde 3-phosphate. D-Glyceraldehyde 3-phosphate <=> Glycerone phosphate (R01015, EC 5.3.1.1). Catalysed by triosephosphate isomerase (TIM): tpiA (ACEPPP_01800).
2) D-Glyceraldehyde 3-phosphate <=> 3-Phospho-D-glyceroyl phosphate. D-Glyceraldehyde 3-phosphate + Orthophosphate + NAD+ <=> 3-Phospho-D-glyceroyl phosphate + NADH + H+ (R01061, EC 1.2.1.12). Catalysed by glyceraldehyde 3-phosphate dehydrogenase (phosphorylating): gap (ACEPPP_11150).
3) 3-Phospho-D-glyceroyl phosphate <=> 3-Phospho-D-glycerate. Reaction R01512.
4) 3-Phospho-D-glycerate <=> 2-Phospho-D-glycerate. 2-Phospho-D-glycerate <=> 3-Phospho-D-glycerate (R01518, EC 5.4.2.12). Catalysed by 2,3-bisphosphoglycerate-independent phosphoglycerate mutase: gpmI (ACEPPP_11895).
5) 2-Phospho-D-glycerate <=> Phosphoenolpyruvate. 2-Phospho-D-glycerate <=> Phosphoenolpyruvate + H2O (R00658, EC 4.2.1.11). Catalysed by enolase 1/2/3: eno (ACEPPP_17440).
6) Phosphoenolpyruvate <=> Pyruvate. Reaction R00200.

[Reaction sequence 20 (genes listed for only part of it)]
1) D-Fructose 6-phosphate + D-Glyceraldehyde 3-phosphate <=> D-Erythrose 4-phosphate + D-Xylulose 5-phosphate (R01067, EC 2.2.1.1). Catalysed by transketolase: tkt (ACEPPP_12590).
2) D-Erythrose 4-phosphate + D-Fructose 6-phosphate <=> Sedoheptulose 7-phosphate + D-Glyceraldehyde 3-phosphate. Reaction R08575.
3) Sedoheptulose 7-phosphate + D-Glyceraldehyde 3-phosphate <=> D-Ribose 5-phosphate + D-Xylulose 5-phosphate (R01641, EC 2.2.1.1). Catalysed by transketolase: tkt.
4) D-Xylulose 5-phosphate <=> D-Ribulose 5-phosphate. D-Ribulose 5-phosphate <=> D-Xylulose 5-phosphate (R01529, EC 5.1.3.1). Catalysed by ribulose-phosphate 3-epimerase: rpe (ACEPPP_12680).
5) D-Ribulose 5-phosphate <=> D-Ribose 5-phosphate. D-Ribose 5-phosphate <=> D-Ribulose 5-phosphate (R01056, EC 5.3.1.6). Catalysed by ribose 5-phosphate isomerase A: rpiA (ACEPPP_00115), rpiA (ACEPPP_07085).

[Reaction sequence 21]
1) Glycine + Lipoylprotein <=> [Protein]-S8-aminomethyldihydrolipoyllysine + CO2 (R03425, EC 1.4.4.2). Catalysed by glycine cleavage system P protein (glycine dehydrogenase): gcvP (ACEPPP_04805).
2) [Protein]-S8-aminomethyldihydrolipoyllysine + Tetrahydrofolate <=> Dihydrolipoylprotein + 5,10-Methylenetetrahydrofolate + Ammonia (R04125, EC 2.1.2.10). Catalysed by glycine cleavage system T protein (aminomethyltransferase): gcvT (ACEPPP_04800).
3) Dihydrolipoylprotein <=> Lipoylprotein. Dihydrolipoylprotein + NAD+ <=> Lipoylprotein + NADH + H+ (R03815, EC 1.8.1.4). Catalysed by dihydrolipoyl dehydrogenase: lpdA (ACEPPP_01440), lpdA (ACEPPP_02775).
4) From the substrate of step 2: Glycine + Tetrahydrofolate <=> Ammonia + 5,10-Methylenetetrahydrofolate. Glycine + Tetrahydrofolate + NAD+ <=> 5,10-Methylenetetrahydrofolate + Ammonia + CO2 + NADH + H+ (R01221, EC 1.4.1.27). Catalysed by glycine cleavage system P protein (glycine dehydrogenase): gcvP; dihydrolipoyl dehydrogenase: lpdA; glycine cleavage system T protein (aminomethyltransferase): gcvT; glycine cleavage system H protein: gcvH (ACEPPP_06820).

[Reaction sequence 22]
1) Pyruvate + Thiamin diphosphate => 2-(alpha-Hydroxyethyl)thiamine diphosphate. Pyruvate + Thiamin diphosphate <=> 2-(alpha-Hydroxyethyl)thiamine diphosphate + CO2 (R00014, EC 1.2.4.1, 2.2.1.6). Catalysed by pyruvate dehydrogenase E1 component: aceE (ACEPPP_02785); acetolactate synthase I/II/III large subunit: ACEPPP_06660; acetolactate synthase I/III small subunit: ilvN.
2) 2-(alpha-Hydroxyethyl)thiamine diphosphate + Enzyme N6-(lipoyl)lysine <=> [Dihydrolipoyllysine-residue acetyltransferase] S-acetyldihydrolipoyllysine + Thiamin diphosphate (R03270, EC 1.2.4.1). Catalysed by pyruvate dehydrogenase E1 component: aceE.
3) [Dihydrolipoyllysine-residue acetyltransferase] S-acetyldihydrolipoyllysine => Acetyl-CoA + Enzyme N6-(dihydrolipoyl)lysine. Acetyl-CoA + Enzyme N6-(dihydrolipoyl)lysine <=> CoA + [Dihydrolipoyllysine-residue acetyltransferase] S-acetyldihydrolipoyllysine (R02569, EC 2.3.1.12). Catalysed by pyruvate dehydrogenase E2 component (dihydrolipoyllysine-residue acetyltransferase): ACEPPP_02780.
  Alternative to steps 1-3: Pyruvate <=> Acetyl-CoA. Pyruvate + CoA + NAD+ <=> Acetyl-CoA + CO2 + NADH + H+ (R00209, EC 1.2.1.104). Catalysed by pyruvate dehydrogenase E1 component: aceE; dihydrolipoyl dehydrogenase: lpdA; pyruvate dehydrogenase E2 component (dihydrolipoyllysine-residue acetyltransferase): ACEPPP_02780. Alternatively: 2 Reduced ferredoxin + Acetyl-CoA + CO2 + 2 H+ <=> 2 Oxidized ferredoxin + Pyruvate + CoA (R01196, EC 1.2.7.1). Catalysed by pyruvate-ferredoxin/flavodoxin oxidoreductase: nifJ (ACEPPP_13335). Alternatively: Pyruvate + CoA + Oxidized flavodoxin <=> Acetyl-CoA + CO2 + Reduced flavodoxin (R10866, EC 1.2.8.1). Catalysed by pyruvate-ferredoxin/flavodoxin oxidoreductase: nifJ.
4) Enzyme N6-(dihydrolipoyl)lysine <=> Enzyme N6-(lipoyl)lysine. Enzyme N6-(dihydrolipoyl)lysine + NAD+ <=> Enzyme N6-(lipoyl)lysine + NADH + H+ (R07618, EC 1.8.1.4). Catalysed by dihydrolipoyl dehydrogenase: lpdA.

[Reaction sequence 23]
1) Octanoyl-[acp] <=> [Lipoyl-carrier protein E2]-N6-octanoyl-L-lysine. Octanoyl-[acp] + Lipoyl-carrier protein E2 <=> [Lipoyl-carrier protein E2]-N6-octanoyl-L-lysine + Acyl-carrier protein (R12427, EC 2.3.1.181). Catalysed by lipoyl(octanoyl) transferase: lipB (ACEPPP_14435).
2) [Lipoyl-carrier protein E2]-N6-octanoyl-L-lysine <=> Enzyme N6-(dihydrolipoyl)lysine. [Lipoyl-carrier protein E2]-N6-octanoyl-L-lysine + [Fe-S] cluster scaffold protein carrying a [4Fe-4S]2+ cluster + 2 S-Adenosyl-L-methionine + 2 Reduced [2Fe-2S] ferredoxin + 8 H+ <=> Enzyme N6-(dihydrolipoyl)lysine + [Fe-S] cluster scaffold protein + 2 Hydrogen sulfide + 4 Fe2+ + 2 L-Methionine + 2 5'-Deoxyadenosine + 2 Oxidized [2Fe-2S] ferredoxin (R12423, EC 2.8.1.8). Catalysed by lipoyl synthase: lipA (ACEPPP_14440).
3) From the substrate of step 1: Octanoyl-[acp] <=> [Glycine cleavage system H]-N6-octanoyl-L-lysine. Octanoyl-[acp] + Glycine cleavage system H <=> [Glycine cleavage system H]-N6-octanoyl-L-lysine + Acyl-carrier protein (R12428, EC 2.3.1.181). Catalysed by lipoyl(octanoyl) transferase: lipB.
4) [Glycine cleavage system H]-N6-octanoyl-L-lysine <=> Dihydrolipoylprotein. [Glycine cleavage system H]-N6-octanoyl-L-lysine + [Fe-S] cluster scaffold protein carrying a [4Fe-4S]2+ cluster + 2 S-Adenosyl-L-methionine + 2 Reduced [2Fe-2S] ferredoxin + 8 H+ <=> Dihydrolipoylprotein + [Fe-S] cluster scaffold protein + 2 Hydrogen sulfide + 4 Fe2+ + 2 L-Methionine + 2 5'-Deoxyadenosine + 2 Oxidized [2Fe-2S] ferredoxin (R12424, EC 2.8.1.8). Catalysed by lipoyl synthase: lipA.

[Reaction sequence 24 (genes listed for only part of it)]
1) L-Glutamate <=> N-Acetyl-L-glutamate. Acetyl-CoA + L-Glutamate <=> CoA + N-Acetyl-L-glutamate (R00259, EC 2.3.1.1). Catalysed by amino-acid N-acetyltransferase: argA (ACEPPP_01090).
2) N-Acetyl-L-glutamate <=> N-Acetyl-L-glutamate 5-phosphate. ATP + N-Acetyl-L-glutamate <=> ADP + N-Acetyl-L-glutamate 5-phosphate (R02649, EC 2.7.2.8). Catalysed by acetylglutamate kinase: argB (ACEPPP_17170).
3) N-Acetyl-L-glutamate 5-phosphate <=> N-Acetyl-L-glutamate 5-semialdehyde. N-Acetyl-L-glutamate 5-semialdehyde + Orthophosphate + NADP+ <=> N-Acetyl-L-glutamate 5-phosphate + NADPH + H+ (R03443, EC 1.2.1.38). Catalysed by N-acetyl-gamma-glutamyl-phosphate reductase: argC (ACEPPP_09980).
4) N-Acetyl-L-glutamate 5-semialdehyde <=> N-Acetylornithine. Reaction R02283.
5) N-Acetylornithine <=> L-Ornithine. Reaction R00669 or R02282.

[Reaction sequence 25 (genes listed for only part of it)]
1) D-Ribulose 5-phosphate <=> D-Arabinose 5-phosphate. Reaction R01530.
2) D-Arabinose 5-phosphate <=> 3-Deoxy-D-manno-octulosonate 8-phosphate. 3-Deoxy-D-manno-octulosonate 8-phosphate + Orthophosphate <=> Phosphoenolpyruvate + D-Arabinose 5-phosphate + H2O (R03254, EC 2.5.1.55). Catalysed by 2-dehydro-3-deoxyphosphooctonate aldolase (KDO 8-P synthase): kdsA (ACEPPP_17435).
3) 3-Deoxy-D-manno-octulosonate 8-phosphate <=> 3-Deoxy-D-manno-octulosonate. 3-Deoxy-D-manno-octulosonate 8-phosphate + H2O <=> 3-Deoxy-D-manno-octulosonate + Orthophosphate (R03350, EC 3.1.3.45). Catalysed by 3-deoxy-D-manno-octulosonate 8-phosphate phosphatase (KDO 8-P phosphatase): kdsC (ACEPPP_10895).
4) 3-Deoxy-D-manno-octulosonate <=> CMP-3-deoxy-D-manno-octulosonate. CTP + 3-Deoxy-D-manno-octulosonate <=> Diphosphate + CMP-3-deoxy-D-manno-octulosonate (R03351, EC 2.7.7.38). Catalysed by 3-deoxy-manno-octulosonate cytidylyltransferase (CMP-KDO synthetase): kdsB (ACEPPP_14865).

[Reaction sequence 26 (genes listed for only part of it)]
1) L-Valine <=> 3-Methyl-2-oxobutanoic acid. Reaction R01214.
2) 3-Methyl-2-oxobutanoic acid <=> 2-Dehydropantoate. 5,10-Methylenetetrahydrofolate + 3-Methyl-2-oxobutanoic acid + H2O <=> Tetrahydrofolate + 2-Dehydropantoate (R01226, EC 2.1.2.11). Catalysed by 3-methyl-2-oxobutanoate hydroxymethyltransferase: panB (ACEPPP_08870).
3) 2-Dehydropantoate <=> (R)-Pantoate. Reaction R02472.
4) New starting compound: L-Aspartate <=> beta-Alanine. L-Aspartate <=> beta-Alanine + CO2 (R00489, EC 4.1.1.11). Catalysed by aspartate 1-decarboxylase: panD (ACEPPP_08860).
5) (R)-Pantoate + beta-Alanine <=> Pantothenate. ATP + (R)-Pantoate + beta-Alanine <=> AMP + Diphosphate + Pantothenate (R02473, EC 6.3.2.1). Catalysed by pantoate--beta-alanine ligase: panC (ACEPPP_08865).

[Reaction sequence 27 (genes listed for only part of it)]
1) Pyruvate <=> (R)-2-Methylmalate. Reaction R07399.
2) (R)-2-Methylmalate <=> 2-Methylmaleate. (R)-2-Methylmalate <=> 2-Methylmaleate + H2O (R03896, EC 4.2.1.35). Catalysed by 3-isopropylmalate/(R)-2-methylmalate dehydratase large subunit: leuC (ACEPPP_04680); 3-isopropylmalate/(R)-2-methylmalate dehydratase small subunit: leuD (ACEPPP_04675).
3) 2-Methylmaleate <=> D-erythro-3-Methylmalate. 2-Methylmaleate + H2O <=> D-erythro-3-Methylmalate (R03898, EC 4.2.1.35). Catalysed by 3-isopropylmalate/(R)-2-methylmalate dehydratase large subunit: leuC; 3-isopropylmalate/(R)-2-methylmalate dehydratase small subunit: leuD.
4) D-erythro-3-Methylmalate <=> 2-Oxobutanoate. 2-Oxobutanoate + CO2 + NADH + H+ <=> D-erythro-3-Methylmalate + NAD+ (R00994, EC 1.1.1.85). Catalysed by 3-isopropylmalate dehydrogenase: leuB (ACEPPP_12745).

[Reaction sequence 28]
1) D-Fructose 6-phosphate <=> D-arabino-Hex-3-ulose 6-phosphate. D-arabino-Hex-3-ulose 6-phosphate <=> D-Fructose 6-phosphate (R05339, EC 5.3.1.27). Catalysed by 6-phospho-3-hexuloisomerase: hxlB (ACEPPP_12585); 3-hexulose-6-phosphate synthase / 6-phospho-3-hexuloisomerase: hxlAB (ACEPPP_06900).
2) D-arabino-Hex-3-ulose 6-phosphate <=> D-Ribulose 5-phosphate. D-Ribulose 5-phosphate + Formaldehyde <=> D-arabino-Hex-3-ulose 6-phosphate (R05338, EC 4.1.2.43). Catalysed by 3-hexulose-6-phosphate synthase: hxlA (ACEPPP_12580); 3-hexulose-6-phosphate synthase / 6-phospho-3-hexuloisomerase: hxlAB.
3) D-Ribulose 5-phosphate <=> D-Ribose 5-phosphate. Reaction R01056 (rpiA), as in step 5 of reaction sequence 20.

[Reaction sequence 29 (genes listed for only part of it)]
1) 3-Methyl-2-oxobutanoic acid + Acetyl-CoA <=> alpha-Isopropylmalate. Reaction R01213.
2) alpha-Isopropylmalate => (2R,3S)-3-Isopropylmalate. alpha-Isopropylmalate <=> 2-Isopropylmaleate + H2O (R03968, EC 4.2.1.33). Catalysed by 3-isopropylmalate/(R)-2-methylmalate dehydratase large subunit: leuC; 3-isopropylmalate/(R)-2-methylmalate dehydratase small subunit: leuD. Then: (2R,3S)-3-Isopropylmalate <=> 2-Isopropylmaleate + H2O (R04001, EC 4.2.1.33). Catalysed by 3-isopropylmalate/(R)-2-methylmalate dehydratase large subunit: leuC; 3-isopropylmalate/(R)-2-methylmalate dehydratase small subunit: leuD.
3) (2R,3S)-3-Isopropylmalate <=> 4-Methyl-2-oxopentanoate. (2R,3S)-3-Isopropylmalate + NAD+ <=> (2S)-2-Isopropyl-3-oxosuccinate + NADH + H+ (R04426, EC 1.1.1.85). Catalysed by 3-isopropylmalate dehydrogenase: leuB. Then: 4-Methyl-2-oxopentanoate + CO2 <=> (2S)-2-Isopropyl-3-oxosuccinate (R01652). Non-enzymatic.

[Reaction sequence 30 (genes listed for only part of it)]
1) D-Glucose 1-phosphate <=> dTDP-glucose. dTTP + D-Glucose 1-phosphate <=> Diphosphate + dTDP-glucose (R02328, EC 2.7.7.24). Catalysed by glucose-1-phosphate thymidylyltransferase: rfbA (ACEPPP_04840), rfbA (ACEPPP_06425).
2) dTDP-glucose <=> dTDP-4-oxo-6-deoxy-D-glucose. dTDP-glucose <=> dTDP-4-oxo-6-deoxy-D-glucose + H2O (R06513, EC 4.2.1.46). Catalysed by dTDP-glucose 4,6-dehydratase: rfbB (ACEPPP_06430).
3) dTDP-4-oxo-6-deoxy-D-glucose <=> dTDP-4-dehydro-beta-L-rhamnose (R06514, EC 5.1.3.13). Catalysed by dTDP-4-dehydrorhamnose 3,5-epimerase: rfbC (ACEPPP_06415), rfbC (ACEPPP_17835).
4) dTDP-4-dehydro-beta-L-rhamnose <=> dTDP-L-rhamnose. Reaction R02777.

[Reaction sequence 31]
1) L-Serine <=> O-Acetyl-L-serine. L-Serine + Acetyl-CoA <=> O-Acetyl-L-serine + CoA (R00586, EC 2.3.1.30). Catalysed by serine O-acetyltransferase: cysE (ACEPPP_07125), epsC (ACEPPP_12275).
2) O-Acetyl-L-serine + Hydrogen sulfide <=> L-Cysteine. O-Acetyl-L-serine + Hydrogen sulfide <=> L-Cysteine + Acetate (R00897, EC 2.5.1.47). Catalysed by cysteine synthase: cysK (ACEPPP_02410).

[Reaction sequence 32]
1) L-Glutamate <=> gamma-L-Glutamyl-L-cysteine. ATP + L-Glutamate + L-Cysteine <=> ADP + Orthophosphate + gamma-L-Glutamyl-L-cysteine (R00894, EC 6.3.2.2). Catalysed by glutamate---cysteine ligase: gshA (ACEPPP_11730).
2) gamma-L-Glutamyl-L-cysteine <=> Glutathione. ATP + gamma-L-Glutamyl-L-cysteine + Glycine <=> ADP + Orthophosphate + Glutathione (R00497, EC 6.3.2.3). Catalysed by glutathione synthase: gshB (ACEPPP_17965).

[Reaction sequence 33 (genes listed for only part of it)]
1) L-Glutamate <=> L-Glutamyl 5-phosphate. ATP + L-Glutamate <=> ADP + L-Glutamyl 5-phosphate (R00239, EC 2.7.2.11). Catalysed by glutamate 5-kinase: proB (ACEPPP_08950).
2) L-Glutamyl 5-phosphate <=> L-Glutamate 5-semialdehyde. Reaction R03313.
3) L-Glutamate 5-semialdehyde <=> (S)-1-Pyrroline-5-carboxylate. L-Glutamate 5-semialdehyde <=> (S)-1-Pyrroline-5-carboxylate + H2O (R03314). Non-enzymatic.
4) (S)-1-Pyrroline-5-carboxylate <=> L-Proline. L-Proline + NADP+ <=> (S)-1-Pyrroline-5-carboxylate + NADPH + H+ (R01251, EC 1.5.1.2). Catalysed by pyrroline-5-carboxylate reductase: proC (ACEPPP_17155).

[Reaction sequence 34 (genes listed for only part of it)]
1) Sulfate <=> Adenylyl sulfate. ATP + Sulfate <=> Diphosphate + Adenylyl sulfate (R00529, EC 2.7.7.4). Catalysed by sulfate adenylyltransferase subunit 1: cysN (ACEPPP_15735); sulfate adenylyltransferase subunit 2: cysD (ACEPPP_15745).
2) Adenylyl sulfate <=> 3'-Phosphoadenylyl sulfate. ATP + Adenylyl sulfate <=> ADP + 3'-Phosphoadenylyl sulfate (R00509, EC 2.7.1.25). Catalysed by adenylylsulfate kinase: cysC (ACEPPP_03035), cysC (ACEPPP_16595).
3) 3'-Phosphoadenylyl sulfate <=> Sulfite. Reaction R02021.
4) Sulfite <=> Hydrogen sulfide. Reaction R00858 or R00859.

[Reaction sequence 35 (genes listed for only part of it)]
1) alpha-D-Glucose <=> alpha-D-Glucose 6-phosphate. ATP + alpha-D-Glucose <=> ADP + alpha-D-Glucose 6-phosphate (R01786, EC 2.7.1.2). Catalysed by glucokinase: glk (ACEPPP_02815).
2) alpha-D-Glucose 6-phosphate <=> D-Glucose 1-phosphate. Reaction R00959.
3) D-Glucose 1-phosphate <=> UDP-glucose. UTP + D-Glucose 1-phosphate <=> Diphosphate + UDP-glucose (R00289, EC 2.7.7.9). Catalysed by UTP--glucose-1-phosphate uridylyltransferase: galU (ACEPPP_16310).

[Reaction sequence 36 (genes listed for only part of it)]
1) Phosphatidate <=> CDP-diacylglycerol. Reaction R01799.
2) CDP-diacylglycerol <=> Phosphatidylserine. CDP-diacylglycerol + L-Serine <=> CMP + Phosphatidylserine (R01800, EC 2.7.8.8). Catalysed by CDP-diacylglycerol---serine O-phosphatidyltransferase: pssA (ACEPPP_04500).
3) Phosphatidylserine <=> Phosphatidylethanolamine. Phosphatidylserine <=> Phosphatidylethanolamine + CO2 (R02055, EC 4.1.1.65). Catalysed by phosphatidylserine decarboxylase: asd (ACEPPP_07045).

[Reaction sequence 37]
1) L-Proline <=> (S)-1-Pyrroline-5-carboxylate. L-Proline + Quinone <=> (S)-1-Pyrroline-5-carboxylate + Hydroquinone (R01253, EC 1.5.5.2). Catalysed by RHH-type transcriptional regulator, proline utilization regulon repressor / proline dehydrogenase / delta 1-pyrroline-5-carboxylate dehydrogenase: putA (ACEPPP_18690).
2) (S)-1-Pyrroline-5-carboxylate <=> L-Glutamate 5-semialdehyde. L-Glutamate 5-semialdehyde <=> (S)-1-Pyrroline-5-carboxylate + H2O (R03314). Non-enzymatic.
3) L-Glutamate 5-semialdehyde <=> L-Glutamate. L-Glutamate 5-semialdehyde + NADP+ + H2O <=> L-Glutamate + NADPH + H+ (R13148, EC 1.2.1.88). Catalysed by RHH-type transcriptional regulator, proline utilization regulon repressor / proline dehydrogenase / delta 1-pyrroline-5-carboxylate dehydrogenase: putA.

[Reaction sequence 38 (genes listed for only part of it)]
1) D-Fructose 6-phosphate <=> D-Mannose 6-phosphate. D-Mannose 6-phosphate <=> D-Fructose 6-phosphate (R00772, EC 5.3.1.8). Catalysed by mannose-1-phosphate guanylyltransferase / mannose-6-phosphate isomerase: ACEPPP_09070.
2) D-Mannose 6-phosphate <=> D-Mannose 1-phosphate. Reaction R01818.
3) D-Mannose 1-phosphate <=> GDP-mannose. GTP + D-Mannose 1-phosphate <=> Diphosphate + GDP-mannose (R00885, EC 2.7.7.13). Catalysed by mannose-1-phosphate guanylyltransferase / mannose-6-phosphate isomerase: ACEPPP_09070.

[Reaction sequence 39 (genes listed for only part of it)]
1) beta-D-Glucose 6-phosphate <=> D-Glucono-1,5-lactone 6-phosphate. Reaction R02736 (zwf), as in step 1 of reaction sequence 14. Alternatively: Reaction R10907 (zwf), as in step 1 of reaction sequence 14.
2) D-Glucono-1,5-lactone 6-phosphate <=> 6-Phospho-D-gluconate. Reaction R02035 (pgl), as in step 2 of reaction sequence 14.
3) 6-Phospho-D-gluconate <=> D-Ribulose 5-phosphate. Reaction R01528 (gnd), as in step 3 of reaction sequence 14. Alternatively: Reaction R10221 (gnd), as in step 3 of reaction sequence 14.
4) D-Ribulose 5-phosphate <=> D-Xylulose 5-phosphate. Reaction R01529 (rpe), as in step 4 of reaction sequence 20.
5) From the product of step 3: D-Ribulose 5-phosphate <=> D-Ribose 5-phosphate. Reaction R01056 (rpiA), as in step 5 of reaction sequence 20.
6) D-Ribose 5-phosphate + D-Xylulose 5-phosphate <=> Sedoheptulose 7-phosphate + D-Glyceraldehyde 3-phosphate. Reaction R01641 (tkt), as in step 3 of reaction sequence 20.
7) Sedoheptulose 7-phosphate + D-Glyceraldehyde 3-phosphate <=> D-Erythrose 4-phosphate + D-Fructose 6-phosphate. Reaction R08575.
8) D-Erythrose 4-phosphate + D-Xylulose 5-phosphate <=> D-Fructose 6-phosphate + D-Glyceraldehyde 3-phosphate. Reaction R01067 (tkt), as in step 1 of reaction sequence 20.
9) D-Fructose 6-phosphate <=> alpha-D-Glucose 6-phosphate. alpha-D-Glucose 6-phosphate <=> D-Fructose 6-phosphate (R13199, EC 5.3.1.9). Catalysed by glucose-6-phosphate isomerase: ACEPPP_19190.
10) alpha-D-Glucose 6-phosphate <=> beta-D-Glucose 6-phosphate (R02739, EC 5.3.1.9). Catalysed by glucose-6-phosphate isomerase: ACEPPP_19190.

[Reaction sequence 40 (genes listed for only part of it)]
1) GTP <=> Formamidopyrimidine nucleoside triphosphate. Reaction R00428 (folE), as in step 1 of reaction sequence 10.
2) Formamidopyrimidine nucleoside triphosphate <=> 2,5-Diaminopyrimidine nucleoside triphosphate. Reaction R05046 (folE), as in step 2 of reaction sequence 10.
3) 2,5-Diaminopyrimidine nucleoside triphosphate <=> 2,5-Diamino-6-(5'-triphosphoryl-3',4'-trihydroxy-2'-oxopentyl)-amino-4-oxopyrimidine. Reaction R05048 (folE), as in step 3 of reaction sequence 10.
4) 2,5-Diamino-6-(5'-triphosphoryl-3',4'-trihydroxy-2'-oxopentyl)-amino-4-oxopyrimidine <=> 7,8-Dihydroneopterin 3'-triphosphate. Reaction R04639 (folE), as in step 4 of reaction sequence 10.
5) 7,8-Dihydroneopterin 3'-triphosphate <=> Dihydroneopterin phosphate. Reaction R04638.
6) Dihydroneopterin phosphate <=> 7,8-Dihydroneopterin. Reaction R04621.
  Alternative to steps 5-6: 7,8-Dihydroneopterin 3'-triphosphate <=> 7,8-Dihydroneopterin. 7,8-Dihydroneopterin 3'-triphosphate + 3 H2O <=> 7,8-Dihydroneopterin + 3 Orthophosphate (R04620, EC 3.1.3.1). Catalysed by alkaline phosphatase: ACEPPP_04570, ACEPPP_17205.
7) 7,8-Dihydroneopterin <=> 6-(Hydroxymethyl)-7,8-dihydropterin. 7,8-Dihydroneopterin <=> Glycolaldehyde + 6-(Hydroxymethyl)-7,8-dihydropterin (R03504, EC 4.1.2.25). Catalysed by 7,8-dihydroneopterin aldolase/epimerase/oxygenase: folB (ACEPPP_12735).

The pathway described above: Metabolic pathways - Methylomicrobium lacus
KEGG pathway mlau01100
